One subsystem of L_lactis_3A (DriesClose/Validation-PaRMMoSaHN), a genome-scale metabolic model of an organism or community that the file does not name: 3 reactions.

- ATP + CoA + Acetate => PPi + H+ + AMP + Acetyl-CoA in the cytosol. Acetate:CoA ligase (AMP-forming) (EC 6.2.1.1), no gene assigned.
- ATP + Acetate => PPi + Acetyl adenylate in the cytosol. ATP:acetate adenylyltransferase (EC 6.2.1.1), no gene assigned.
- CoA + Acetyl adenylate => H+ + AMP + Acetyl-CoA in the cytosol. acetyl adenylate:CoA acetyltransferase (EC 6.2.1.1), no gene assigned.

Subsystem: PWY-8328